Pathway: Lipoic acid metabolism - Brevibacillus sp. HD3.3A
KEGG pathway breh00785
Organism: Brevibacillus sp. HD3.3A (Prokaryotes > Bacteria > Bacilli > Brevibacillus)
Derived from the reference map by orthology, which does not show that the pathway is active here.
Only part of this genome's gene assignments is listed here.
Class: Metabolism > Metabolism of cofactors and vitamins

Lipoic acid biosynthesis, animals and bacteria, octanoyl-ACP => dihydrolipoyl-H => dihydrolipoyl-E2 (module M00883, complete in this genome)
(1) Octanoyl-[acp] => [Glycine cleavage system H]-N6-octanoyl-L-lysine. Octanoyl-[acp] + Glycine cleavage system H <=> [Glycine cleavage system H]-N6-octanoyl-L-lysine + Acyl-carrier protein (R12428, EC 2.3.1.181). Catalysed by lipoyl(octanoyl) transferase: HP435_11935.
(2) [Glycine cleavage system H]-N6-octanoyl-L-lysine => Dihydrolipoylprotein. [Glycine cleavage system H]-N6-octanoyl-L-lysine + [Fe-S] cluster scaffold protein carrying a [4Fe-4S]2+ cluster + 2 S-Adenosyl-L-methionine + 2 Reduced [2Fe-2S] ferredoxin + 8 H+ <=> Dihydrolipoylprotein + [Fe-S] cluster scaffold protein + 2 Hydrogen sulfide + 4 Fe2+ + 2 L-Methionine + 2 5'-Deoxyadenosine + 2 Oxidized [2Fe-2S] ferredoxin (R12424, EC 2.8.1.8). Catalysed by lipoyl synthase: lipA (HP435_07555), lipA (HP435_23430).
(3) Dihydrolipoylprotein => Enzyme N6-(dihydrolipoyl)lysine. Reaction R12432.

Glycine cleavage system (module M00621, partly present)
(1) Glycine + Lipoylprotein <=> [Protein]-S8-aminomethyldihydrolipoyllysine + CO2 (R03425, EC 1.4.4.2). Catalysed by glycine cleavage system P protein (glycine dehydrogenase) subunit 1: gcvPA (HP435_07545), gcvPA (HP435_11920), gcvPA (HP435_27955).
(2) [Protein]-S8-aminomethyldihydrolipoyllysine + Tetrahydrofolate <=> Dihydrolipoylprotein + 5,10-Methylenetetrahydrofolate + Ammonia (R04125, EC 2.1.2.10). Catalysed by glycine cleavage system T protein (aminomethyltransferase): gcvT (HP435_07535), gcvT (HP435_11915).
(3) Dihydrolipoylprotein <=> Lipoylprotein. Dihydrolipoylprotein + NAD+ <=> Lipoylprotein + NADH + H+ (R03815, EC 1.8.1.4). Catalysed by dihydrolipoyl dehydrogenase: lpdA (HP435_07515), lpdA (HP435_12250), lpdA (HP435_15400), lpdA (HP435_16140), lpdA (HP435_28100).
(4) From the substrate of step 2: Glycine + Tetrahydrofolate => Ammonia + 5,10-Methylenetetrahydrofolate. Glycine + Tetrahydrofolate + NAD+ <=> 5,10-Methylenetetrahydrofolate + Ammonia + CO2 + NADH + H+ (R01221, EC 1.4.1.27). Catalysed by glycine cleavage system P protein (glycine dehydrogenase) subunit 1: gcvPA; dihydrolipoyl dehydrogenase: lpdA; glycine cleavage system T protein (aminomethyltransferase): gcvT; glycine cleavage system H protein: gcvH (HP435_07540), gcvH (HP435_23775).

Further reactions
[Lipoyl-carrier protein E2]-N6-octanoyl-L-lysine => Enzyme N6-(dihydrolipoyl)lysine. [Lipoyl-carrier protein E2]-N6-octanoyl-L-lysine + [Fe-S] cluster scaffold protein carrying a [4Fe-4S]2+ cluster + 2 S-Adenosyl-L-methionine + 2 Reduced [2Fe-2S] ferredoxin + 8 H+ <=> Enzyme N6-(dihydrolipoyl)lysine + [Fe-S] cluster scaffold protein + 2 Hydrogen sulfide + 4 Fe2+ + 2 L-Methionine + 2 5'-Deoxyadenosine + 2 Oxidized [2Fe-2S] ferredoxin (R12423, EC 2.8.1.8). Catalysed by lipoyl synthase: lipA.
Pyruvate + Thiamin diphosphate => 2-(alpha-Hydroxyethyl)thiamine diphosphate. Pyruvate + Thiamin diphosphate <=> 2-(alpha-Hydroxyethyl)thiamine diphosphate + CO2 (R00014, EC 1.2.4.1). Catalysed by pyruvate dehydrogenase E1 component subunit alpha: pdhA (HP435_16155).
2-(alpha-Hydroxyethyl)thiamine diphosphate + Enzyme N6-(lipoyl)lysine <=> [Dihydrolipoyllysine-residue acetyltransferase] S-acetyldihydrolipoyllysine + Thiamin diphosphate (R03270, EC 1.2.4.1). Catalysed by pyruvate dehydrogenase E1 component subunit alpha: pdhA.
[Dihydrolipoyllysine-residue acetyltransferase] S-acetyldihydrolipoyllysine => Acetyl-CoA + Enzyme N6-(dihydrolipoyl)lysine. Acetyl-CoA + Enzyme N6-(dihydrolipoyl)lysine <=> CoA + [Dihydrolipoyllysine-residue acetyltransferase] S-acetyldihydrolipoyllysine (R02569, EC 2.3.1.12). Catalysed by pyruvate dehydrogenase E2 component (dihydrolipoyllysine-residue acetyltransferase): HP435_15405, HP435_16145, HP435_28105.
Enzyme N6-(dihydrolipoyl)lysine <=> Enzyme N6-(lipoyl)lysine. Enzyme N6-(dihydrolipoyl)lysine + NAD+ <=> Enzyme N6-(lipoyl)lysine + NADH + H+ (R07618, EC 1.8.1.4). Catalysed by dihydrolipoyl dehydrogenase: lpdA.
Links Thiamin diphosphate + 3-Methyl-2-oxobutanoic acid and 2-Methyl-1-hydroxypropyl-ThPP. 3-Methyl-2-oxobutanoic acid + Thiamin diphosphate <=> 2-Methyl-1-hydroxypropyl-ThPP + CO2 (R07599, EC 1.2.4.4). Catalysed by 2-oxoisovalerate dehydrogenase E1 component subunit alpha: pdhA (HP435_15415); 2-oxoisovalerate dehydrogenase E1 component subunit beta: HP435_12260.
Links 2-Methyl-1-hydroxypropyl-ThPP + Enzyme N6-(lipoyl)lysine and Thiamin diphosphate + [Dihydrolipoyllysine-residue (2-methylpropanoyl)transferase] S-(2-methylpropanoyl)dihydrolipoyllysine. 2-Methyl-1-hydroxypropyl-ThPP + Enzyme N6-(lipoyl)lysine <=> [Dihydrolipoyllysine-residue (2-methylpropanoyl)transferase] S-(2-methylpropanoyl)dihydrolipoyllysine + Thiamin diphosphate (R07600, EC 1.2.4.4). Catalysed by 2-oxoisovalerate dehydrogenase E1 component subunit alpha: pdhA; 2-oxoisovalerate dehydrogenase E1 component subunit beta: HP435_12260.
Links Thiamin diphosphate + 4-Methyl-2-oxopentanoate and 3-Methyl-1-hydroxybutyl-ThPP. 4-Methyl-2-oxopentanoate + Thiamin diphosphate <=> 3-Methyl-1-hydroxybutyl-ThPP + CO2 (R07601, EC 1.2.4.4). Catalysed by 2-oxoisovalerate dehydrogenase E1 component subunit alpha: pdhA; 2-oxoisovalerate dehydrogenase E1 component subunit beta: HP435_12260.
Links 3-Methyl-1-hydroxybutyl-ThPP + Enzyme N6-(lipoyl)lysine and Thiamin diphosphate + [Dihydrolipoyllysine-residue (2-methylpropanoyl)transferase] S-(3-methylbutanoyl)dihydrolipoyllysine. 3-Methyl-1-hydroxybutyl-ThPP + Enzyme N6-(lipoyl)lysine <=> [Dihydrolipoyllysine-residue (2-methylpropanoyl)transferase] S-(3-methylbutanoyl)dihydrolipoyllysine + Thiamin diphosphate (R07602, EC 1.2.4.4). Catalysed by 2-oxoisovalerate dehydrogenase E1 component subunit alpha: pdhA; 2-oxoisovalerate dehydrogenase E1 component subunit beta: HP435_12260.
Links Thiamin diphosphate + (S)-3-Methyl-2-oxopentanoic acid and 2-Methyl-1-hydroxybutyl-ThPP. (S)-3-Methyl-2-oxopentanoic acid + Thiamin diphosphate <=> 2-Methyl-1-hydroxybutyl-ThPP + CO2 (R07603, EC 1.2.4.4). Catalysed by 2-oxoisovalerate dehydrogenase E1 component subunit alpha: pdhA; 2-oxoisovalerate dehydrogenase E1 component subunit beta: HP435_12260.
Links 2-Methyl-1-hydroxybutyl-ThPP + Enzyme N6-(lipoyl)lysine and Thiamin diphosphate + [Dihydrolipoyllysine-residue (2-methylpropanoyl)transferase] S-(2-methylbutanoyl)dihydrolipoyllysine. 2-Methyl-1-hydroxybutyl-ThPP + Enzyme N6-(lipoyl)lysine <=> [Dihydrolipoyllysine-residue (2-methylpropanoyl)transferase] S-(2-methylbutanoyl)dihydrolipoyllysine + Thiamin diphosphate (R07604, EC 1.2.4.4). Catalysed by 2-oxoisovalerate dehydrogenase E1 component subunit alpha: pdhA; 2-oxoisovalerate dehydrogenase E1 component subunit beta: HP435_12260.

Modules complete in this genome
Lipoic acid biosynthesis, animals and bacteria, octanoyl-ACP => dihydrolipoyl-H => dihydrolipoyl-E2 (M00883)
